Ubiquinone and other terpenoid-quinone biosynthesis in Thermodesulfovibrio yellowstonii DSM 11347
Subsystem of KBase model GCF_000020985.1, a genome-scale metabolic model of Thermodesulfovibrio yellowstonii DSM 11347. It holds 11 reactions and 3 genes.
The model file names no subsystems; reactions are grouped by the subsystem or pathway that their identifiers have in BiGG, VMH, KEGG or MetaCyc, so a group may be only a fragment of its pathway.

1. L-Tyrosine:2-oxoglutarate aminotransferase (rxn00527_c0), EC 2.6.1.1, 2.6.1.5, 2.6.1.57
   2-Oxoglutarate + L-Tyrosine <-> L-Glutamate + p-hydroxyphenylpyruvate  (cytosol)
   Genes: (alaC and THEYE_RS01695) or (hisC and hisC)

2. rxn03397_c0, EC 2.1.1.201
   S-Adenosyl-L-methionine + 2-Octaprenyl-6-methoxy-1,4-benzoquinone -> S-Adenosyl-homocysteine + H+ + 2-Octaprenyl-3-methyl-6-methoxy-1,4-benzoquinone  (cytosol)

3. 2-Octaprenyl-3-methyl-6-methoxy-1,4-benzoquinone ,NADPH2:oxygen oxidoreductase (rxn04139_c0), EC 1.14.13.-
   NADPH + O2 + H+ + 2-Octaprenyl-3-methyl-6-methoxy-1,4-benzoquinone -> H2O + NADP + 2-Octaprenyl-3-methyl-5-hydroxy-6-methoxy-1,4-benzoquinone  (cytosol)

4. 3-demethylubiquinone-9 3-o-methyltransferase (rxn11946_c0), EC 2.1.1.64
   S-Adenosyl-L-methionine + 2-Octaprenyl-3-methyl-5-hydroxy-6-methoxy-1,4-benzoquinone -> S-Adenosyl-homocysteine + H+ + Ubiquinone-8  (cytosol)

5. Chorismate hydroxymutase (rxn01258_c0), EC 5.4.4.2, 5.4.99.6
   Chorismate -> Isochorismate  (cytosol)

6. S-adenosyl-L-methionine:3-(all-trans-octaprenyl)benzene-1,2-diol 2-O-methyltransferase (rxn03395_c0), EC 2.1.1.222
   S-Adenosyl-L-methionine + 2-Octaprenyl-6-hydroxyphenol -> S-Adenosyl-homocysteine + H+ + 2-Octaprenyl-6-methoxyphenol  (cytosol)

7. (1R,6R)-6-hydroxy-2-succinylcyclohexa-2,4-diene-1-carboxylate hydrolyase (2-succinylbenzoate-forming) (rxn02832_c0), EC 4.2.1.113
   SHCHC -> H2O + Succinylbenzoate  (cytosol)

8. O-Succinylbenzoate:CoA ligase (AMP-forming) (rxn02831_c0), EC 6.2.1.26
   ATP + CoA + Succinylbenzoate -> PPi + AMP + H+ + Succinylbenzoyl-CoA  (cytosol)

9. O-Succinylbenzoyl-CoA 1,4-dihydroxy-2-naphthoate-lyase (rxn02898_c0), EC 4.1.3.36
   Succinylbenzoyl-CoA -> CoA + 1-4-Dihydroxy-2-naphthoate  (cytosol)

10. all-trans-octaprenyl-diphosphate:4-hydroxybenzoate 3-octaprenyltransferase (rxn03893_c0), EC 2.5.1.-, 2.5.1.39
   4-Hydroxybenzoate + Farnesylfarnesylgeraniol -> PPi + H+ + 3-Octaprenyl-4-hydroxybenzoate  (cytosol)

11. 3-octaprenyl-4-hydroxybenzoate carboxy-lyase (rxn03393_c0), EC 4.1.1.-
   H+ + 3-Octaprenyl-4-hydroxybenzoate -> CO2 + 2-Octaprenylphenol  (cytosol)

Genes: alaC, THEYE_RS01695, hisC